One subsystem of Path2Models BMID000000141300, a genome-scale metabolic model of Cronobacter sakazakii (strain ATCC BAA-894): 2 reactions and 3 genes.
The model assigns no subsystems; reactions are grouped by the KEGG pathway of their KEGG reaction, so a group may be only a fragment of its pathway. Arrows are two-way because the pipeline did not curate directions.

1. L-tyrosine:2-oxoglutarate aminotransferase, EC 2.6.1.1, 2.6.1.5, 2.6.1.57, 2.6.1.9
   2-oxoglutarate + L-tyrosine zwitterion ⇌ 3-(4-hydroxyphenyl)pyruvate + L-glutamate  (intracellular)
   Genes: ESA_02414 or ESA_01196 or ESA_00101

2. L-Tyrosine:oxygen oxidoreductase (deaminating), EC 1.4.3.2
   H(+) + H2O + dioxygen + L-tyrosine zwitterion ⇌ H(+) + NH4(+) + 3-(4-hydroxyphenyl)pyruvate + hydrogen peroxide  (intracellular)
   Genes: ESA_00101 or ESA_01196 or ESA_02414

Genes: ESA_02414, ESA_01196, ESA_00101

Subsystem: Isoquinoline alkaloid biosynthesis